One subsystem of Path2Models BMID000000142094, a genome-scale metabolic model of Bacillus subtilis QB928: 7 reactions and 8 genes.
The model assigns no subsystems; reactions are grouped by the KEGG pathway of their KEGG reaction, so a group may be only a fragment of its pathway. Arrows are two-way because the pipeline did not curate directions.

reaction | equation | compartment | EC | gene rule | PMID
ATP:(R)-glycerate 3-phosphotransferase | H(+) + 3-phospho-D-glycerate + ADP <-> D-glycerate + ATP | intracellular | 2.7.1.31 | B657_40040 | -
UDPglucose:1,2-diacylglycerol 3-D-glucosyltransferase | H(+) + UDP + 3-D-Glucosyl-1,2-diacylglycerol <-> UDP-D-glucose(2-) + 1,2-diacyl-sn-glycerol | intracellular | 2.4.1.157 | B657_21920 | -
acyl-CoA:1-acyl-sn-glycerol-3-phosphate 2-O-acyltransferase | a 1,2-diacylglycerol-3-phosphate + CoA <-> 1-acyl-sn-glycerol 3-phosphate + acyl-CoA | intracellular | 2.3.1.51 | B657_09540 | -
acyl-CoA:sn-glycerol-3-phosphate 1-O-acyltransferase | CoA + 1-acyl-sn-glycerol 3-phosphate <-> acyl-CoA + sn-glycerol 3-phosphate(2-) | intracellular | 2.3.1.15 | B657_15890 or B657_18070 | -
ATP:glycerol 3-phosphotransferase | H(+) + sn-glycerol 3-phosphate(2-) + ADP <-> ATP + alditol | intracellular | 2.7.1.30 | B657_09290 | -
sn-glycerol-3-phosphate phosphohydrolase | H2O + sn-glycerol 3-phosphate(2-) <-> alditol + phosphate | intracellular | 3.1.3.21 | B657_09290 | -
Digalactosyl-diacylglycerol galactohydrolase | 3-[alpha-D-galactosyl-(1->6)-beta-D-galactosyl]-1,2-diacyl-sn-glycerol + H2O <-> D-galactopyranose + 1,2-diacyl-3-beta-D-galactosyl-sn-glycerol | intracellular | 3.2.1.22 | B657_07130 or B657_30300 | -

Genes: B657_40040, B657_21920, B657_09540, B657_15890, B657_18070, B657_09290, B657_07130, B657_30300

Subsystem: Glycerolipid metabolism